Carbon fixation in photosynthetic organisms - Wolbachia endosymbiont of Drosophila mauritiana
KEGG pathway wdm00710
Organism: Wolbachia endosymbiont of Drosophila mauritiana (Prokaryotes > Bacteria > Alphaproteobacteria > Wolbachia)
Genes are placed on KEGG's reference pathway by orthology. The organism may not use every step.
Class: Metabolism > Energy metabolism

[CAM (Crassulacean acid metabolism), light (module M00169, complete in this genome)]
1) (S)-Malate <=> Pyruvate + CO2. (S)-Malate + NADP+ <=> Pyruvate + CO2 + NADPH + H+ (R00216, EC 1.1.1.40). Catalysed by malate dehydrogenase (oxaloacetate-decarboxylating)(NADP+): EJB00_01765.
2) Pyruvate => Phosphoenolpyruvate. ATP + Pyruvate + Orthophosphate <=> AMP + Phosphoenolpyruvate + Diphosphate (R00206, EC 2.7.9.1). Catalysed by pyruvate, orthophosphate dikinase: EJB00_01735.

[Reductive pentose phosphate cycle (Calvin cycle) (module M00165, partly present)]
1) CO2 + D-Ribulose 1,5-bisphosphate => 3-Phospho-D-glycerate. Reaction R00024. No gene is listed for this step.
2) 3-Phospho-D-glycerate => 3-Phospho-D-glyceroyl phosphate. ATP + 3-Phospho-D-glycerate <=> ADP + 3-Phospho-D-glyceroyl phosphate (R01512, EC 2.7.2.3). Catalysed by phosphoglycerate kinase: EJB00_06065.
3) 3-Phospho-D-glyceroyl phosphate => D-Glyceraldehyde 3-phosphate. D-Glyceraldehyde 3-phosphate + Orthophosphate + NAD+ <=> 3-Phospho-D-glyceroyl phosphate + NADH + H+ (R01061, EC 1.2.1.12). Catalysed by glyceraldehyde 3-phosphate dehydrogenase (phosphorylating): gap (EJB00_02825).
4) D-Glyceraldehyde 3-phosphate <=> Glycerone phosphate (R01015, EC 5.3.1.1). Catalysed by triosephosphate isomerase (TIM): EJB00_04550.
5) D-Glyceraldehyde 3-phosphate + Glycerone phosphate => D-Fructose 1,6-bisphosphate. D-Fructose 1,6-bisphosphate <=> Glycerone phosphate + D-Glyceraldehyde 3-phosphate (R01068, EC 4.1.2.13). Catalysed by fructose-bisphosphate aldolase, class I: EJB00_01135.
6) D-Fructose 1,6-bisphosphate => D-Fructose 6-phosphate. D-Fructose 1,6-bisphosphate + H2O <=> D-Fructose 6-phosphate + Orthophosphate (R00762, EC 3.1.3.11). Catalysed by fructose-1,6-bisphosphatase II: glpX (EJB00_03580).
7) D-Fructose 6-phosphate + D-Glyceraldehyde 3-phosphate <=> D-Erythrose 4-phosphate + D-Xylulose 5-phosphate (R01067, EC 2.2.1.1). Catalysed by transketolase: tkt (EJB00_02520).
8) D-Erythrose 4-phosphate + Glycerone phosphate => Sedoheptulose 1,7-bisphosphate. Sedoheptulose 1,7-bisphosphate <=> Glycerone phosphate + D-Erythrose 4-phosphate (R01829, EC 4.1.2.13). Catalysed by fructose-bisphosphate aldolase, class I: EJB00_01135.
9) From the product of step 7: D-Erythrose 4-phosphate + D-Fructose 6-phosphate => Sedoheptulose 7-phosphate + D-Glyceraldehyde 3-phosphate. Sedoheptulose 7-phosphate + D-Glyceraldehyde 3-phosphate <=> D-Erythrose 4-phosphate + D-Fructose 6-phosphate (R08575, EC 2.2.1.2). Catalysed by transaldolase: fsa (EJB00_01525).
10) From the product of step 8: Sedoheptulose 1,7-bisphosphate => Sedoheptulose 7-phosphate. Reaction R01845. No gene is listed for this step.
11) Sedoheptulose 7-phosphate + D-Glyceraldehyde 3-phosphate <=> D-Ribose 5-phosphate + D-Xylulose 5-phosphate (R01641, EC 2.2.1.1). Catalysed by transketolase: tkt.
12) D-Ribose 5-phosphate => D-Ribulose 5-phosphate. Reaction R01056. No gene is listed for this step.
13) From the product of step 11: D-Xylulose 5-phosphate => D-Ribulose 5-phosphate. D-Ribulose 5-phosphate <=> D-Xylulose 5-phosphate (R01529, EC 5.1.3.1). Catalysed by ribulose-phosphate 3-epimerase: EJB00_06050.
14) D-Ribulose 5-phosphate => D-Ribulose 1,5-bisphosphate. Reaction R01523. No gene is listed for this step.

[Further reactions]
Oxaloacetate => (S)-Malate. (S)-Malate + NAD+ <=> Oxaloacetate + NADH + H+ (R00342, EC 1.1.1.37). Catalysed by malate dehydrogenase: mdh (EJB00_00945).

[Modules complete in this genome]
CAM (Crassulacean acid metabolism), light (M00169)
